. (ModelSEED/MicrobiomeNotebooks): Glycerolipid metabolism
Organism: an organism or community that the file does not name
5 reactions and 9 genes.
The model file names no subsystems; reactions are grouped by the subsystem or pathway that their identifiers have in BiGG, VMH, KEGG or MetaCyc, so a group may be only a fragment of its pathway.

reaction | equation | compartment | EC | gene rule | PMID
rxn00762_c0: glycerol:NAD+ 2-oxidoreductase | NAD + Glycerol ⇌ NADH + H+ + Glycerone | cytosol | 1.1.1.6 | LGPOLK_09815 or LGPOLK_11350 | -
rxn00615_c0: ATP:glycerol 3-phosphotransferase | ATP + Glycerol → ADP + H+ + Glycerol-3-phosphate | cytosol | 2.7.1.30 | LGPOLK_03630 or LGPOLK_12120 | -
rxn00763_c0: Glycerol:NAD+ oxidoreductase | NAD + Glycerol ⇌ NADH + H+ + D-Glyceraldehyde | cytosol | 1.1.1.-, 1.1.1.1, 1.1.1.21 | LGPOLK_01570 or LGPOLK_01885 or LGPOLK_06440 or LGPOLK_10415 | -
rxn01286_c0: D-Glyceraldehyde:NAD+ oxidoreductase | H2O + NAD + D-Glyceraldehyde → NADH + 2 H+ + Glycerate | cytosol | 1.2.1.3 | LGPOLK_05950 | -
rxn02235_c0: propane-1,3-diol:NAD+ 1-oxidoreductase | NAD + 1,3-Propanediol ⇌ NADH + H+ + 3-Hydroxypropanal | cytosol | 1.1.1.202 | LGPOLK_01885 or LGPOLK_06440 or LGPOLK_10415 | -

Genes: LGPOLK_09815, LGPOLK_11350, LGPOLK_03630, LGPOLK_12120, LGPOLK_01570, LGPOLK_01885, LGPOLK_06440, LGPOLK_10415, LGPOLK_05950